One carbon pool by folate in an organism or community that the file does not name
Subsystem of newmethylococcus_new (xinlia/BuildGEM), a genome-scale metabolic model of an organism or community that the file does not name. It holds 14 reactions and 6 genes.

- Hydron + Reduced nicotinamide adenine dinucleotide + 5,10-Methylenetetrahydrofolate → Nicotinamide adenine dinucleotide + 5-Methyltetrahydrofolate in the cytoplasm. 5-methyltetrahydrofolate:NAD+ oxidoreductase (EC 1.5.1.20), encoded by MCA0137.
- water + Glycinamide ribonucleotide + 5,10-Methenyltetrahydrofolate → Tetrahydrofolate + 5'-Phosphoribosyl-N-formylglycinamide in the cytoplasm. rxn03005 (EC 2.1.2.2), encoded by MCA2009.
- ATP + Formic acid + Tetrahydrofolate → Adenosine 5'-diphosphate + Phosphoric acid + 10-Formyltetrahydrofolate in the cytoplasm. Formate:tetrahydrofolate ligase (ADP-forming) (EC 6.3.4.3), encoded by MCA2219.
- water + 5,10-Methenyltetrahydrofolate ⇌ Hydron + 10-Formyltetrahydrofolate in the cytoplasm. 5,10-Methenyltetrahydrofolate 5-hydrolase (decyclizing) (EC 3.5.4.9), no gene assigned.
- Hydron + ATP + Folinic acid → Adenosine 5'-diphosphate + Phosphoric acid + 5,10-Methenyltetrahydrofolate in the cytoplasm. 5-Formyltetrahydrofolate cyclo-ligase (ADP-forming) (EC 6.3.3.2), encoded by MCA2773.
- water + 5,10-Methenyltetrahydrofolate → Folinic acid in the cytoplasm. S-Aminomethyldihydrolipoylprotein:(6S)-tetrahydrofolate aminomethyltransferase (ammonia-forming) (EC 2.1.2.10), encoded by MCA0350.
- Nicotinamide adenine dinucleotide phosphate + Dihydrofolic acid ⇌ Hydron + Reduced nicotinamide adenine dinucleotide phosphate + Folic acid in the cytoplasm. dihydrofolate:NADP+ oxidoreductase (EC 1.5.1.3), encoded by MCA2729.
- Hydron + Reduced nicotinamide adenine dinucleotide phosphate + 5,10-Methylenetetrahydrofolate → Nicotinamide adenine dinucleotide phosphate + 5-Methyltetrahydrofolate in the cytoplasm. 5-methyltetrahydrofolate:NADP+ oxidoreductase (EC 1.5.1.20), encoded by MCA0137.
- water + Nicotinamide adenine dinucleotide phosphate + 10-Formyltetrahydrofolate ⇌ Hydron + Reduced nicotinamide adenine dinucleotide phosphate + Carbon dioxide + Tetrahydrofolate in the cytoplasm. 10-formyltetrahydrofolate:NADP+ oxidoreductase (EC 1.5.1.6), no gene assigned.
- 2 Hydron + 2 Reduced nicotinamide adenine dinucleotide phosphate + Folic acid → 2 Nicotinamide adenine dinucleotide phosphate + Tetrahydrofolate in the cytoplasm. 5,6,7,8-tetrahydrofolate:NADP+ oxidoreductase (EC 1.5.1.3), encoded by MCA2729.
- Nicotinamide adenine dinucleotide phosphate + Tetrahydrofolate ⇌ Hydron + Reduced nicotinamide adenine dinucleotide phosphate + Dihydrofolic acid in the cytoplasm. 5,6,7,8-tetrahydrofolate:NADP+ oxidoreductase (EC 1.5.1.3), encoded by MCA2729.
- Nicotinamide adenine dinucleotide + Dihydrofolic acid ⇌ Hydron + Reduced nicotinamide adenine dinucleotide + Folic acid in the cytoplasm. dihydrofolate:NAD+ oxidoreductase (EC 1.5.1.3), encoded by MCA2729.
- 2 Hydron + 2 Reduced nicotinamide adenine dinucleotide + Folic acid → 2 Nicotinamide adenine dinucleotide + Tetrahydrofolate in the cytoplasm. 5,6,7,8-tetrahydrofolate:NAD+ oxidoreductase (EC 1.5.1.3), encoded by MCA2729.
- Nicotinamide adenine dinucleotide + Tetrahydrofolate ⇌ Hydron + Reduced nicotinamide adenine dinucleotide + Dihydrofolic acid in the cytoplasm. 5,6,7,8-tetrahydrofolate:NAD+ oxidoreductase (EC 1.5.1.3), encoded by MCA2729.

Genes: MCA0137, MCA2009, MCA2773, MCA0350, MCA2729, MCA2219